One subsystem of 1263757.3 (emmamglass/PATHGENN), a genome-scale metabolic model of Mycoplasmoides pneumoniae 54524: 5 reactions and 5 genes.
The model file names no subsystems; reactions are grouped by the subsystem or pathway that their identifiers have in BiGG, VMH, KEGG or MetaCyc, so a group may be only a fragment of its pathway.
Identifiers like mpn:MPN637 are KEGG genes, often of other species, which seem to stand in for this genome's matching genes.

- CTP + 1,2-diacyl-sn-glycerol 3-phosphate ⇌ PPi + CDP-diacylglycerol in the cytosol. CTP:phosphatidate cytidyltransferase (EC 2.7.7.41), encoded by mpn:MPN637.
- Glycerol-3-phosphate + CDP-diacylglycerol ⇌ Phosphatidylglycerophosphate + CMP + H+ in the cytosol. CDPdiacylglycerol:sn-glycerol-3-phosphate 3-phosphatidyltransferase (EC 2.7.8.5), encoded by mpb:C985_0251.
- Glycerophosphoethanolamine + H2O → Aminoethanol + H+ + Glycerol-3-phosphate in the cytosol. Glycerophosphodiester phosphodiesterase (Glycerophosphoethanolamine) (EC 3.1.4.2, 3.1.4.46), encoded by mpn:MPN566 or mpn:MPN420.
- FAD + Glycerol-3-phosphate ⇌ FADH2 + Glycerone-phosphate in the cytosol. RXN-6841 (EC 1.1.5.3, 1.1.99.5), encoded by mpb:C985_0051.
- Glycerophosphocholine + H2O → Choline + H+ + Glycerol-3-phosphate in the cytosol. Sn-Glycero-3-Phosphocholine Glycerophosphohydrolase (EC 3.1.4.2, 3.1.4.46), encoded by mpn:MPN566 or mpn:MPN420.

Subsystem: Glycerophospholipid metabolism